Cardiolipin Biosynthesis CL(i-12:0/i-13:0/i-14:0/a-13:0) (SMP0051531, PW052439)

Organism: Homo sapiens
Category: Disease

Summary
Cardiolipin (CL) is an important component of the inner mitochondrial membrane where it constitutes about 20% of the total lipid composition. It is essential for the optimal function of numerous enzymes that are involved in mitochondrial energy metabolism. (Wikipedia) Cardiolipin biosynthesis occurs mainly in the mitochondria, but there also exists an alternative synthesis route for CDP-diacylglycerol that takes place in the endoplasmic reticulum. This second route may supplement this pathway. All membrane-localized enzymes are coloured dark green in the image. First, dihydroxyacetone phosphate (or glycerone phosphate) from glycolysis is used by the cytosolic enzyme glycerol-3-phosphate dehydrogenase [NAD(+)] to synthesize sn-glycerol 3-phosphate. Second, the mitochondrial outer membrane enzyme glycerol-3-phosphate acyltransferase esterifies an acyl-group to the sn-1 position of sn-glycerol 3-phosphate to form 1-acyl-sn-glycerol 3-phosphate (lysophosphatidic acid or LPA). Third, the enzyme 1-acyl-sn-glycerol-3-phosphate acyltransferase converts LPA into phosphatidic acid (PA or 1,2-diacyl-sn-glycerol 3-phosphate) by esterifying an acyl-group to the sn-2 position of the glycerol backbone. PA is then transferred to the inner mitochondrial membrane to continue cardiolipin synthesis. Fourth, magnesium-dependent phosphatidate cytidylyltransferase catalyzes the conversion of PA into CDP-diacylglycerol. Fifth, CDP-diacylglycerol--glycerol-3-phosphate 3-phosphatidyltransferase synthesizes phosphatidylglycerophosphate (PGP). Sixth, phosphatidylglycerophosphatase and protein-tyrosine phosphatase dephosphorylates PGP to form phosphatidylglycerol (PG). Last, cardiolipin synthase catalyzes the synthesis of cardiolipin by transferring a phosphatidyl group from a second CDP-diacylglycerol to PG. It requires a divalent metal cation cofactor. Newly synthesized cardiolipins undergo remodeling, a process carried out by the enzyme tafazzin. A mutated tafazzin gene disrupts this post-synthetic remodeling and causes Barth syndrome (BTHS), an X-linked human disease (PMID: 16973164). BTHS patients seem to lack acyl specificity and consequently, many potential cardiolipin species can exist (PMID: 16226238).

Proteins
Phosphatidate cytidylyltransferase 2 (CDS2, O95674); Cardiolipin synthase (CRLS1, Q9UJA2); CDP-diacylglycerol--glycerol-3-phosphate 3-phosphatidyltransferase, mitochondrial (PGS1, Q32NB8); Glycerol-3-phosphate acyltransferase 1, mitochondrial (GPAM, Q9HCL2); Glycerol-3-phosphate dehydrogenase [NAD(+)], cytoplasmic (GPD1, P21695); Phosphatidylglycerophosphatase and protein-tyrosine phosphatase 1 (PTPMT1, Q8WUK0); 1-acyl-sn-glycerol-3-phosphate acyltransferase epsilon (AGPAT5, Q9NUQ2)

Metabolites
CDP-DG(i-12:0/i-13:0); CDP-DG(i-14:0/a-13:0); CL(i-12:0/i-13:0/i-14:0/a-13:0); Coenzyme A; Cytidine monophosphate; Cytidine triphosphate; Dihydroxyacetone phosphate; Glycerol 3-phosphate; Hydrogen Ion; Isododecanoyl-CoA; Isotridecanoyl-CoA; LPA(i-12:0/0:0); NAD; NADH; PA(i-12:0/i-13:0); PG(i-12:0/i-13:0); PGP(i-12:0/i-13:0); Phosphate; Pyrophosphate; Water

Reactions
1. NADH + Dihydroxyacetone phosphate + Hydrogen Ion => NAD + Glycerol 3-phosphate; catalyst: Glycerol-3-phosphate dehydrogenase [NAD(+)], cytoplasmic (GPD1)
2. Isododecanoyl-CoA + Glycerol 3-phosphate => Coenzyme A + LPA(i-12:0/0:0); catalyst: Glycerol-3-phosphate acyltransferase 1, mitochondrial (GPAM)
3. LPA(i-12:0/0:0) + Isotridecanoyl-CoA => PA(i-12:0/i-13:0) + Coenzyme A; catalyst: 1-acyl-sn-glycerol-3-phosphate acyltransferase epsilon (AGPAT5)
4. PA(i-12:0/i-13:0) + Cytidine triphosphate => Pyrophosphate + CDP-DG(i-12:0/i-13:0); catalyst: Phosphatidate cytidylyltransferase 2 (CDS2); EC 2.7.7.41
5. CDP-DG(i-12:0/i-13:0) + Glycerol 3-phosphate => Cytidine monophosphate + PGP(i-12:0/i-13:0); catalyst: CDP-diacylglycerol--glycerol-3-phosphate 3-phosphatidyltransferase, mitochondrial (PGS1); EC 2.7.8.5
6. Water + PGP(i-12:0/i-13:0) => PG(i-12:0/i-13:0) + Phosphate; catalyst: Phosphatidylglycerophosphatase and protein-tyrosine phosphatase 1 (PTPMT1)
7. PG(i-12:0/i-13:0) + CDP-DG(i-14:0/a-13:0) => Cytidine monophosphate + CL(i-12:0/i-13:0/i-14:0/a-13:0); catalyst: Cardiolipin synthase (CRLS1)

Linked pathways
Glycolysis via Dihydroxyacetone phosphate

References
PMID 16678169, PMID 21173190, PMID 22409430, PMID 18238778, PMID 16460752, PMID 24549054, PMID 7772607, PMID 14702039, PMID 17974005